EMBL GEMs endosymbiont of unidentified scaly snail isolate Monju: genome-scale metabolic model of endosymbiont of unidentified scaly snail isolate Monju
Built automatically with CarveMe from the RefSeq genome (Machado et al. 2018, PMID 30192979).

The model has 1250 reactions, 941 metabolites and 572 genes. Metabolites by compartment: cytosol 692, periplasm 151, extracellular space 98.
The model file names no subsystems; reactions are grouped by the subsystem or pathway that their identifiers have in BiGG, VMH, KEGG or MetaCyc, so a group may be only a fragment of its pathway.

Subsystems (reactions, genes):
- Cofactor and Prosthetic Group Biosynthesis: 132, 112
- Glycerophospholipid metabolism: 125, 16
- Cell Envelope Biosynthesis: 103, 27
- Exchange and demand reactions: 101, 0
- Nucleotide Salvage Pathway: 80, 45
- Transport, Inner Membrane: 79, 11
- Transport, Outer Membrane Porin: 53, 3
- Membrane Lipid Metabolism: 45, 15
- Alternate Carbon Metabolism: 34, 28
- Transport: 31, 24
- Inorganic Ion Transport and Metabolism: 27, 18
- Murein Recycling: 25, 19
- Arginine and proline metabolism: 24, 21
- Oxidative Phosphorylation: 22, 32
- Lipopolysaccharide Biosynthesis / Recycling: 21, 15
- Purine and Pyrimidine Biosynthesis: 20, 22
- Tyrosine, Tryptophan, and Phenylalanine Metabolism: 20, 24
- Transport, Outer Membrane: 18, 7
- Glycolysis / Gluconeogenesis: 17, 22
- Valine, leucine, and isoleucine metabolism: 16, 12
- Transport, extracellular: 13, 5
- Cysteine Metabolism: 13, 15
- Methionine Metabolism: 11, 11
- Threonine and Lysine Metabolism: 11, 11
- Murein Biosynthesis: 11, 6
- PHAs Metabolism: 10, 1
- Citric Acid Cycle: 10, 11
- Histidine metabolism: 10, 13
- Folate Metabolism: 9, 7
- Pentose phosphate pathway: 9, 6
- Nitrogen metabolism: 8, 10
- Alanine and Aspartate Metabolism: 7, 8
- Aromatic Compounds Degradation, B Ketoadipate pathway: 6, 1
- Pyruvate metabolism: 6, 7
- Glycine and Serine Metabolism: 6, 8
- Anaplerotic Reactions: 6, 7
- Reactions with no subsystem: 5, 4
- Vitamins and Cofactor Biosynthesis: 5, 3
- Nucleotides: 4, 3
- Energy Metabolism: 4, 4
- Central Metabolism: 4, 4
- Glutamate metabolism: 4, 5
- Amino acids and related molecules: 4, 2
- NAD Metabolism: 4, 3
- TCA cycle: 3, 3
- Amino Acid Metabolism: 3, 4
- Purine metabolism: 3, 0
- Folate biosynthesis: 3, 2
- Fatty acid activation: 3, 2
- Fatty Acid Metabolism: 3, 0
- Galactose metabolism: 3, 1
- Carbohydrates and related molecules: 3, 2
- Methylglyoxal Metabolism: 3, 3
- Glycine, serine, alanine, and threonine metabolism: 3, 2
- Nucleotide Metabolism: 2, 2
- Purine synthesis: 2, 1
- Riboflavin metabolism: 2, 2
- Glyoxylate Metabolism: 2, 2
- Calvin cycle/Pentose phosphate pathway: 2, 1
- Glutathione metabolism: 2, 1
- Glycine, serine and threonine metabolism: 2, 1
- Biomass and maintenance functions: 2, 4
- Gluconeogenesis: 2, 2
- Respiration: 2, 1
- Benzoate degradation: 1, 1
- Aminosugars metabolism: 1, 0
- Propanoate metabolism: 1, 1
- Nucleotides and nucleic acids: 1, 0
- Coenzymes and prosthetic groups: 1, 0
- IMP Biosynthesis: 1, 2
- Stickland Reaction: 1, 1
- 1 2 Propanediol Catabolism: 1, 1
- Pyrimidine catabolism: 1, 1
- Fatty Acid Degradation: 1, 1
- Photosynthesis: 1, 0
- Glyoxylate and dicarboxylate metabolism: 1, 4
- Butanoate metabolism: 1, 1
- Tyrosine metabolism: 1, 1
- Anaplerotic Pathway: 1, 0
- Fructose and mannose metabolism: 1, 1
- Polyprenyl Metabolism: 1, 1
- Inositol phosphate metabolism: 1, 1
- Other: 1, 0
- Carbon fixation: 1, 2
- Cofactor Metabolism: 1, 0
- Alanine, aspartate and glutamate metabolism: 1, 1
- SUCC transport: 1, 1
- Cofactor and Prosthetic Group Metabolism: 1, 4
- Thiamine metabolism: 1, 0
- Tryptophan metabolism: 1, 1
- Pyrimidine metabolism: 1, 0

Biomass reaction Biomass reaction: 0.000215957 10-Formyltetrahydrofolate + 0.497466 L-Alanine + 0.000215957 S-Adenosyl-L-methionine + 0.286451 L-Arginine + 0.233442 L-Asparagine + 0.233442 L-Aspartate + 52.4155 ATP + 0.00504062 Calcium + 0.00504062 Chloride + 0.000557809 Coenzyme A + 9.68419e-05 Co2+ + 0.129292 CTP + 0.000686609 Cu2+ + 0.0886878 L-Cysteine + 0.0253397 DATP + 0.0261638 DCTP + 0.0261638 DGTP + 0.0253397 DTTP + 0.000215957 Flavin adenine dinucleotide oxidized + 0.00650293 Fe2+ + 0.00756142 Fe3+ + 0.254849 L-Glutamine + 0.254849 L-Glutamate + 0.59329 Glycine + 0.208303 GTP + 47.0666 H2O + 0.0917461 L-Histidine + 0.281354 L-Isoleucine + 0.189029 Potassium + 0.436303 L-Leucine + 0.332324 L-Lysine + 0.148832 L-Methionine + 0.00840103 Magnesium + 0.000215957 5,10-Methylenetetrahydrofolate + 0.000669178 Mn2+ + 9.68419e-05 Menaquinol 8 + 0.00177318 Nicotinamide adenine dinucleotide + 0.000432883 Nicotinamide adenine dinucleotide phosphate + 0.179414 L-Phenylalanine + 0.214074 L-Proline + 0.000215957 Pyridoxal 5'-phosphate + 0.000215957 Riboflavin + 0.208977 L-Serine + 0.004201 Sulfate + 0.000215957 5,6,7,8-Tetrahydrofolate + 0.000215957 Thiamine diphosphate + 0.245675 L-Threonine + 0.0550478 L-Tryptophan + 0.133541 L-Tyrosine + 0.0968419 Undecaprenyl-diphospho-N-acetylmuramoyl-(N-acetylglucosamine)-L-ala-D-glu-meso-2,6-diaminopimeloyl-D-ala-D-ala + 0.139553 UTP + 0.409798 L-Valine + 0.000330231 Zinc => 52.2462 ADP + 52.2462 H+ + 52.242 Phosphate + 0.749462 Diphosphate